One subsystem of Model Exported from COBRA Toolbox (hongzhonglu/yeast_GEM_multi_omics_analysis), a genome-scale metabolic model of Saccharomyces cerevisiae S288C: 14 reactions and 3 genes.

- UDP-D-galactose (s_1541) -> UDP-D-galactose (s_1542) in the cytoplasm. UDPgalactose transport, encoded by HUT1.
- GDP (s_0740) <-> GDP (s_0739) in the cytoplasm. GDP transport, no gene assigned.
- H+ (s_0794) <-> H+ (s_0797) in the cytoplasm. H+ diffusion, no gene assigned.
- H2O (s_0803) <-> H2O (s_0806) in the cytoplasm. water diffusion, no gene assigned.
- ceramide backbone (s_3721) -> ceramide backbone (s_3722) in the cytoplasm. ceramide transport, no gene assigned. pseudo-reaction part of the SLIMEr formalism (PR #112); units in mg/gDWh
- inositol phosphomannosylinositol phosphoceramide backbone (s_0859) -> inositol phosphomannosylinositol phosphoceramide backbone (s_3723) in the cytoplasm. inositol phosphomannosylinositol phosphoceramide transport, no gene assigned. pseudo-reaction part of the SLIMEr formalism (PR #112); units in mg/gDWh
- inositol-P-ceramide backbone (s_0892) -> inositol-P-ceramide backbone (s_3724) in the cytoplasm. inositol-P-ceramide transport, no gene assigned. pseudo-reaction part of the SLIMEr formalism (PR #112); units in mg/gDWh
- mannosylinositol phosphorylceramide backbone (s_1114) -> mannosylinositol phosphorylceramide backbone (s_3725) in the cytoplasm. mannosylinositol phosphorylceramide transport, no gene assigned. pseudo-reaction part of the SLIMEr formalism (PR #112); units in mg/gDWh
- H2O + Ca(2+) + ATP -> H+ + phosphate + Ca(2+) + ADP in the cytoplasm. Calcium-transporting ATPase 2 (EC 3.6.3.8) (Golgi Ca(2+)-ATPase), encoded by PMR1. added after new annotation (PR #142)
- chloride (s_3926) <-> chloride (s_3778) in the cytoplasm. Anion/proton exchange transporter GEF1 (CLC protein GEF1) (ClC-A) (ClC-Y1) (Voltage-gated chloride channel) [Cleaved into: GEF1 N-terminal; GEF1 C-terminal], encoded by GEF1. added after new annotation (PR #142)
- phosphate (s_1322) <-> phosphate (s_1325) in the cytoplasm. phosphate transport, no gene assigned.
- UDP (s_1538) <-> UDP (s_1539) in the cytoplasm. UDP transport, no gene assigned. added after Gapfilling (PR #185); unknown transporter
- UMP (s_1545) <-> UMP (s_1546) in the cytoplasm. UMP transport, no gene assigned.
- UDP-N-acetyl-alpha-D-glucosamine (s_1544) <-> UDP-N-acetyl-alpha-D-glucosamine (s_4025) in the cytoplasm. UDP-N-acetyl-alpha-D-glucosamine transport, no gene assigned.

Subsystem: Transport [c, g]